One subsystem of 480.345 (emmamglass/PATHGENN), a genome-scale metabolic model of Moraxella catarrhalis: 15 reactions and 12 genes.
The model file names no subsystems; reactions are grouped by the subsystem or pathway that their identifiers have in BiGG, VMH, KEGG or MetaCyc, so a group may be only a fragment of its pathway.
The model names genes by KEGG entries, such as rpc:RPC_0737. These are probably homologs, not this organism's own genes.

1. Isovaleryl-Coa Dehydrogenase, EC 1.3.8.4, 1.3.99.10, 1.3.99.3
   Isovaleryl-CoA + FAD ⇌ Dimethylacryloyl-CoA + FADH2  (cytosol)
   Genes: rpc:RPC_0737 or bme:BMEII0495 or anh:A6F65_00650 or hdn:Hden_1982

2. Enoyl-Coa Hydratase, 3-Hydroxyisovaleryl-Coa Forming, EC 4.2.1.17
   H2O + Dimethylacryloyl-CoA ⇌ 3-Hydroxyisovaleryl-CoA  (cytosol)
   Genes: mct:MCR_0091 or smic:SmB9_22580 or dex:HWD60_13890 or ecog:FIV45_15430

3. (2S,3S)-3-hydroxy-2-methylbutanoyl-CoA:NAD+ oxidoreductase, EC 1.1.1.178, 1.1.1.35
   2-methyl-3-hydroxy-butyryl-CoA + NAD ⇌ 2-Methylacetoacetyl-CoA + NADH + H+  (cytosol)
   Genes: mct:MCR_0091

4. Acetyl-Coa C-Acyltransferase, EC 2.3.1.16, 2.3.1.9
   CoA + 2-Methylacetoacetyl-CoA ⇌ Acetyl-CoA + Propionyl-CoA  (cytosol)
   Genes: mcs:DR90_1803

5. (S)-3-Hydroxyisobutyryl-CoA hydro-lyase, EC 4.2.1.17
   Methacrylyl-CoA + H2O ⇌ (S)-3-Hydroxyisobutyryl-CoA  (cytosol)
   Genes: mct:MCR_0091 or smic:SmB9_22580 or dex:HWD60_13890 or ecog:FIV45_15430

6. 3-Hydroxy-2-methylpropanoate:NAD+ oxidoreductase, EC 1.1.1.31, 1.1.1.35
   (2R)-3-hydroxy-2-methylpropanoate + NAD ⇌ (2S)-2-methyl-3-oxopropanoate + NADH + H+  (cytosol)
   Genes: mct:MCR_0091

7. Unsaturated Acyl-Coa Hydratase, EC 4.2.1.17
   2-methyl-3-hydroxy-butyryl-CoA ⇌ Tiglyl-CoA + H2O  (cytosol)
   Genes: mct:MCR_0091 or smic:SmB9_22580 or dex:HWD60_13890 or ecog:FIV45_15430

8. (S)-Methylmalonate semialdehyde:NAD+ oxidoreductase, EC 1.2.1.3
   3-Oxo-2-methylpropanoate + H2O + NAD ⇌ Methylmalonate + NADH + 2 H+  (cytosol)
   Genes: sld:T261_0279

9. Valine Transaminase, EC 2.6.1.42, 2.6.1.6
   2-Oxoglutarate + L-Valine ⇌ L-Glutamate + 3-Methyl-2-oxobutanoate  (cytosol)
   Genes: mct:MCR_1137

10. Isoleucine Transaminase, EC 2.6.1.42
   L-Isoleucine + 2-Oxoglutarate ⇌ L-Glutamate + 3MOP  (cytosol)
   Genes: mct:MCR_1137

11. BRANCHED-CHAINAMINOTRANSFERLEU-RXN, EC 2.6.1.42, 2.6.1.6, 2.6.1.67
   L-Leucine + 2-Oxoglutarate ⇌ L-Glutamate + 4MOP  (cytosol)
   Genes: mct:MCR_1137

12. 3-methyl-2-oxobutanoate dehydrogenase, 4-Methyl-2-oxopentanoate transforming, EC 1.2.4.4
   4MOP + TPP + H+ ⇌ 3-Methyl-1-hydroxybutyl-TPP + CO2  (cytosol)
   Genes: vbs:EGM51_15505

13. 3-methyl-2-oxobutanoate dehydrogenase, 3-Methyl-2-oxopentanoate transforming, EC 1.2.4.4
   TPP + H+ + 3MOP ⇌ 2-Methyl-1-hydroxybutyl-TPP + CO2  (cytosol)
   Genes: vbs:EGM51_15505

14. 3-methyl-2-oxobutanoate dehydrogenase, EC 1.2.4.4
   TPP + H+ + 3-Methyl-2-oxobutanoate ⇌ CO2 + 2-Methyl-1-hydroxypropyl-TPP  (cytosol)
   Genes: vbs:EGM51_15505

15. 3-methyl-2-oxobutanoate dehydrogenase, 2-Methyl-1-hydroxypropyl-ThPP transforming, EC 1.2.4.4
   2-Methyl-1-hydroxypropyl-TPP + Lipoamide ⇌ TPP + S-(2-Methylpropionyl)-dihydrolipoamide  (cytosol)
   Genes: vbs:EGM51_15505

Genes: rpc:RPC_0737, bme:BMEII0495, anh:A6F65_00650, hdn:Hden_1982, mct:MCR_0091, smic:SmB9_22580, dex:HWD60_13890, ecog:FIV45_15430, vbs:EGM51_15505, sld:T261_0279, mcs:DR90_1803, mct:MCR_1137

Subsystem: Valine, leucine and isoleucine degradation